Biotin metabolism in Bacteroides sp. 3_1_40A
Subsystem of AGORA 1.03 Bacteroides sp. 3_1_40A, a genome-scale metabolic model of Bacteroides sp. 3_1_40A. It holds 17 reactions and 9 genes.

reaction | equation | compartment | EC | gene rule | PMID
8-amino-7-oxononanoate synthase | L-alanine + H+ + Pimeloyl-CoA ⇌ 8-Amino-7-oxononanoate + CO2 + CoA | cytosol | 2.3.1.47 | 469593.3.peg.4062 | -
adenosylmethionine-8-amino-7-oxononanoate transaminase | 8-Amino-7-oxononanoate + S-Adenosyl-L-methionine ⇌ S-Adenosyl-4-methylthio-2-oxobutanoate + 7,8-Diaminononanoate | cytosol | 2.6.1.62 | 469593.3.peg.4061 | -
dethiobiotin synthase | ATP + CO2 + 7,8-Diaminononanoate → ADP + Dethiobiotin + 3 H+ + phosphate | cytosol | 6.3.3.3 | 469593.3.peg.4065 | -
Biotin synthase | S-Adenosyl-L-methionine + Dethiobiotin + Sulfur → Biotin + 5-Deoxyadenosine + H+ + L-methionine | cytosol | 2.8.1.6 | 469593.3.peg.4060 | -
8-amino-7-oxononanoate synthase (pimeloyl-ACP) | L-alanine + H+ + Pimeloyl-ACP ⇌ 8-Amino-7-oxononanoate + acyl carrier protein + CO2 | cytosol | 2.3.1.47 | 469593.3.peg.4062 | -
biotin-[acetyl-CoA-carboxylase] ligase, irreversible | Biotinyl-5-AMP + Diphosphate → ATP + Biotin + H+ | cytosol | - | 469593.3.peg.3946 | -
biotin-carboxyl-carrier-protein:carbon-dioxide ligase (ADP-forming) | Holocarboxylase (biotin covalent bound to Lys residue of apoC) + ATP + Bicarbonate → ADP + Carboxybiotin-carboxyl-carrier protein + H+ + phosphate | cytosol | - | 469593.3.peg.3946 and 469593.3.peg.524 and 469593.3.peg.525 | -
Malonyl-CoA methyltransferase BioC | S-Adenosyl-L-methionine + Malonyl-CoA → S-Adenosyl-L-homocysteine + Malonyl-CoA methyl ester | cytosol | - | - | -
Malonyl-CoA condensation catalyzed by FabH | H+ + Malonyl-[acyl-carrier protein] + Malonyl-CoA methyl ester → 3-ketoglutaryl-ACP methyl ester + CO2 + CoA | cytosol | - | 469593.3.peg.4064 | -
3-ketoacyl-ACP-reductase (FabG) | 3-ketoglutaryl-ACP methyl ester + H+ + NADPH → 3-hydroxyglutaryl-ACP methyl ester + NADP+ | cytosol | - | 469593.3.peg.4064 | -
3-hydroxyacyl-ACP-dehydratase (FabZ) | 3-hydroxyglutaryl-ACP methyl ester → Enoylglutaryl-ACP methyl ester + H2O | cytosol | - | 469593.3.peg.4064 | -
Enoyl-ACP-reductase (FabI) | Enoylglutaryl-ACP methyl ester + H+ + NADPH → Glutaryl-ACP methyl ester + NADP+ | cytosol | - | 469593.3.peg.4064 | -
Glutaryl-ACP condensation catalyzed by FabB or FabF | Glutaryl-ACP methyl ester + H+ + Malonyl-[acyl-carrier protein] → 3-ketopimeloyl-ACP methyl ester + acyl carrier protein + CO2 | cytosol | - | 469593.3.peg.4064 | -
3-ketoacyl-ACP-reductase (FabG) | 3-ketopimeloyl-ACP methyl ester + H+ + NADPH → 3-hydroxypimeloyl-ACP methyl ester + NADP+ | cytosol | - | 469593.3.peg.4064 | -
3-hydroxyacyl-ACP-dehydratase (FabZ) | 3-hydroxypimeloyl-ACP methyl ester → Enoylpimeloyl-ACP methyl ester + H2O | cytosol | - | 469593.3.peg.4064 | -
Enoyl-ACP-reductase (FabI) | Enoylpimeloyl-ACP methyl ester + H+ + NADPH → NADP+ + Pimeloyl-ACP methyl ester | cytosol | - | 469593.3.peg.4064 | -
Cleavage of ester from pimeloyl-ACP methyl ester (BioH) | H2O + Pimeloyl-ACP methyl ester → H+ + methanol + Pimeloyl-ACP | cytosol | - | 469593.3.peg.4063 | -